Pathway: Metabolic pathways - Francisella tularensis subsp. novicida U112 (part 3 of 5)
KEGG pathway ftn01100
Organism: Francisella tularensis subsp. novicida U112 (Prokaryotes > Bacteria > other Gammaproteobacteria > Francisella)
Genes are placed on KEGG's reference pathway by orthology. The organism may not use every step.

## Tetrahydrofolate biosynthesis, GTP => THF (module M00126, partly present)
(11) Dihydropteroate <=> Dihydrofolate. ATP + Dihydropteroate + L-Glutamate <=> ADP + Orthophosphate + Dihydrofolate (R02237, EC 6.3.2.12, 6.3.2.17). Catalysed by dihydrofolate synthase / folylpolyglutamate synthase: folC (FTN_0273).
(12) Dihydrofolate <=> Tetrahydrofolate. Tetrahydrofolate + NAD+ <=> Dihydrofolate + NADH + H+ (R00936, EC 1.5.1.3). Catalysed by dihydrofolate reductase: folA (FTN_0226). Alternatively: Tetrahydrofolate + NADP+ <=> Dihydrofolate + NADPH + H+ (R00939, EC 1.5.1.3). Catalysed by dihydrofolate reductase: folA.

## KDO2-lipid A biosynthesis, Raetz pathway, LpxL-LpxM type (module M00060, partly present)
(1) UDP-N-acetyl-alpha-D-glucosamine <=> UDP-3-O-(3-hydroxytetradecanoyl)-N-acetylglucosamine. (3R)-3-Hydroxytetradecanoyl-[acyl-carrier protein] + UDP-N-acetyl-alpha-D-glucosamine <=> Acyl-carrier protein + UDP-3-O-(3-hydroxytetradecanoyl)-N-acetylglucosamine (R04567, EC 2.3.1.129). Catalysed by UDP-N-acetylglucosamine acyltransferase: lpxA (FTN_1478).
(2) UDP-3-O-(3-hydroxytetradecanoyl)-N-acetylglucosamine <=> UDP-3-O-(3-hydroxytetradecanoyl)-D-glucosamine. UDP-3-O-(3-hydroxytetradecanoyl)-N-acetylglucosamine + H2O <=> UDP-3-O-(3-hydroxytetradecanoyl)-D-glucosamine + Acetate (R04587, EC 3.5.1.108). Catalysed by UDP-3-O-[3-hydroxymyristoyl] N-acetylglucosamine deacetylase: lpxC (FTN_0165).
(3) UDP-3-O-(3-hydroxytetradecanoyl)-D-glucosamine <=> UDP-2,3-bis(3-hydroxytetradecanoyl)glucosamine. UDP-3-O-(3-hydroxytetradecanoyl)-D-glucosamine + (3R)-3-Hydroxytetradecanoyl-[acyl-carrier protein] <=> UDP-2,3-bis(3-hydroxytetradecanoyl)glucosamine + Acyl-carrier protein (R04550, EC 2.3.1.191). Catalysed by UDP-3-O-[3-hydroxymyristoyl] glucosamine N-acyltransferase: FTN_0200, lpxD (FTN_1480).
(4) UDP-2,3-bis(3-hydroxytetradecanoyl)glucosamine <=> Lipid X. UDP-2,3-bis(3-hydroxytetradecanoyl)glucosamine + H2O <=> UMP + Lipid X (R04549, EC 3.6.1.54). Catalysed by UDP-2,3-diacylglucosamine hydrolase: lpxH (FTN_0528).
(5) UDP-2,3-bis(3-hydroxytetradecanoyl)glucosamine + Lipid X <=> Lipid A disaccharide. UDP-2,3-bis(3-hydroxytetradecanoyl)glucosamine + Lipid X <=> UDP + Lipid A disaccharide (R04606, EC 2.4.1.182). Catalysed by lipid-A-disaccharide synthase: lpxB (FTN_1477).
(6) Lipid A disaccharide <=> 2,3,2'3'-Tetrakis(3-hydroxytetradecanoyl)-D-glucosaminyl-1,6-beta-D-glucosamine 1,4'-bisphosphate. ATP + Lipid A disaccharide <=> ADP + 2,3,2'3'-Tetrakis(3-hydroxytetradecanoyl)-D-glucosaminyl-1,6-beta-D-glucosamine 1,4'-bisphosphate (R04657, EC 2.7.1.130). Catalysed by tetraacyldisaccharide 4'-kinase: lpxK (FTN_1605).
(7) 2,3,2'3'-Tetrakis(3-hydroxytetradecanoyl)-D-glucosaminyl-1,6-beta-D-glucosamine 1,4'-bisphosphate <=> 3-Deoxy-D-manno-octulosonyl-lipid IV(A). 2,3,2'3'-Tetrakis(3-hydroxytetradecanoyl)-D-glucosaminyl-1,6-beta-D-glucosamine 1,4'-bisphosphate + CMP-3-deoxy-D-manno-octulosonate <=> 3-Deoxy-D-manno-octulosonyl-lipid IV(A) + CMP (R04658, EC 2.4.99.12). Catalysed by 3-deoxy-D-manno-octulosonic-acid transferase: kdtA (FTN_1469).
(8) 3-Deoxy-D-manno-octulosonyl-lipid IV(A) <=> KDO2-lipid IVA. 3-Deoxy-D-manno-octulosonyl-lipid IV(A) + CMP-3-deoxy-D-manno-octulosonate <=> KDO2-lipid IVA + CMP (R05074, EC 2.4.99.13). Catalysed by 3-deoxy-D-manno-octulosonic-acid transferase: kdtA.
(9) KDO2-lipid IVA <=> Lauroyl-KDO2-lipid IV(A). Dodecanoyl-[acyl-carrier protein] + KDO2-lipid IVA <=> Lauroyl-KDO2-lipid IV(A) + Acyl-carrier protein (R05146, EC 2.3.1.241). Catalysed by Kdo2-lipid IVA lauroyltransferase/acyltransferase: FTN_0071, FTN_0072.
(10) Lauroyl-KDO2-lipid IV(A) <=> KDO2-lipid A. Reaction R05075. No gene is listed for this step.

## Glycolysis (Embden-Meyerhof pathway), glucose => pyruvate (module M00001, partly present)
(1) alpha-D-Glucose <=> alpha-D-Glucose 6-phosphate. Reaction R01786 (glk, FTN_0617, FTN_0618, FTN_0810), as in step 1 of module M00549.
(2) alpha-D-Glucose 6-phosphate <=> D-Fructose 6-phosphate (R13199, EC 5.3.1.9). Catalysed by glucose-6-phosphate isomerase: pgi (FTN_0663).
(3) D-Fructose 6-phosphate <=> D-Fructose 1,6-bisphosphate. Reaction R00756 or R05805. No gene is listed for this step.
(4) D-Fructose 1,6-bisphosphate <=> Glycerone phosphate + D-Glyceraldehyde 3-phosphate. Reaction R01068 (fbaA), as in step 7 of module M00003.
(5) Glycerone phosphate <=> D-Glyceraldehyde 3-phosphate. Reaction R01015 (tpiA), as in step 6 of module M00003.
(6) D-Glyceraldehyde 3-phosphate <=> 3-Phospho-D-glyceroyl phosphate. Reaction R01061 (gapA), as in step 5 of module M00003.
(7) 3-Phospho-D-glyceroyl phosphate <=> 3-Phospho-D-glycerate. Reaction R01512 (pgk), as in step 4 of module M00003.
(8) 3-Phospho-D-glycerate <=> 2-Phospho-D-glycerate. Reaction R01518 (gpmI), as in step 3 of module M00003.
(9) 2-Phospho-D-glycerate <=> Phosphoenolpyruvate. Reaction R00658 (eno), as in step 2 of module M00003.
(10) Phosphoenolpyruvate <=> Pyruvate. ATP + Pyruvate <=> ADP + Phosphoenolpyruvate (R00200, EC 2.7.1.40). Catalysed by pyruvate kinase: pyk (FTN_1330).

## Heme biosynthesis, plants and bacteria, glutamate => heme (module M00121, partly present)
(1) L-Glutamate <=> L-Glutamyl-tRNA(Glu). tRNA(Glu) + L-Glutamate + ATP <=> L-Glutamyl-tRNA(Glu) + Diphosphate + AMP (R05578, EC 6.1.1.17). Catalysed by glutamyl-tRNA synthetase: gltX (FTN_0221).
(2) L-Glutamyl-tRNA(Glu) <=> (S)-4-Amino-5-oxopentanoate. L-Glutamyl-tRNA(Glu) + NADPH + H+ <=> (S)-4-Amino-5-oxopentanoate + tRNA(Glu) + NADP+ (R04109, EC 1.2.1.70). Catalysed by glutamyl-tRNA reductase: hemA (FTN_1546).
(3) (S)-4-Amino-5-oxopentanoate <=> 5-Aminolevulinate. 5-Aminolevulinate <=> (S)-4-Amino-5-oxopentanoate (R02272, EC 5.4.3.8). Catalysed by glutamate-1-semialdehyde 2,1-aminomutase: hemL (FTN_0805).
(4) 5-Aminolevulinate <=> Porphobilinogen. 2 5-Aminolevulinate <=> Porphobilinogen + 2 H2O (R00036, EC 4.2.1.24). Catalysed by porphobilinogen synthase: hemB (FTN_0553).
(5) Porphobilinogen <=> Hydroxymethylbilane. 4 Porphobilinogen + H2O <=> Hydroxymethylbilane + 4 Ammonia (R00084, EC 2.5.1.61). Catalysed by hydroxymethylbilane synthase: hemC (FTN_0135).
(6) Hydroxymethylbilane <=> Uroporphyrinogen III. Hydroxymethylbilane <=> Uroporphyrinogen III + H2O (R03165, EC 4.2.1.75). Catalysed by uroporphyrinogen-III synthase: hemD (FTN_1373).
(7) Uroporphyrinogen III <=> Coproporphyrinogen III. Uroporphyrinogen III <=> Coproporphyrinogen III + 4 CO2 (R03197, EC 4.1.1.37). Catalysed by uroporphyrinogen decarboxylase: hemE (FTN_1664).
(8) Coproporphyrinogen III <=> Protoporphyrinogen IX. Coproporphyrinogen III + Oxygen <=> Protoporphyrinogen IX + 2 CO2 + 2 H2O (R03220, EC 1.3.3.3). Catalysed by coproporphyrinogen III oxidase: hemF (FTN_0953).
(9) Protoporphyrinogen IX <=> Protoporphyrin. Reaction R03222 or R09489 or R12605. No gene is listed for this step.
(10) Protoporphyrin <=> Heme. Protoporphyrin + Fe2+ <=> Heme + 2 H+ (R00310, EC 4.98.1.1). Catalysed by protoporphyrin/coproporphyrin ferrochelatase: hemH (FTN_1120).

## Riboflavin biosynthesis, plants and bacteria, GTP => riboflavin/FMN/FAD (module M00125, partly present)
(1) GTP <=> 2,5-Diamino-6-(5-phospho-D-ribosylamino)pyrimidin-4(3H)-one. GTP + 4 H2O <=> Formate + 2,5-Diamino-6-(5-phospho-D-ribosylamino)pyrimidin-4(3H)-one + 2 Orthophosphate (R00425, EC 3.5.4.25). Catalysed by 3,4-dihydroxy 2-butanone 4-phosphate synthase / GTP cyclohydrolase II: ribAB (FTN_0112).
(2) 2,5-Diamino-6-(5-phospho-D-ribosylamino)pyrimidin-4(3H)-one <=> 5-Amino-6-(5'-phosphoribosylamino)uracil. 2,5-Diamino-6-(5-phospho-D-ribosylamino)pyrimidin-4(3H)-one + H2O <=> 5-Amino-6-(5'-phosphoribosylamino)uracil + Ammonia (R03459, EC 3.5.4.26). Catalysed by diaminohydroxyphosphoribosylaminopyrimidine deaminase / 5-amino-6-(5-phosphoribosylamino)uracil reductase: ribD (FTN_0114).
(3) 5-Amino-6-(5'-phosphoribosylamino)uracil <=> 5-Amino-6-(5'-phospho-D-ribitylamino)uracil. 5-Amino-6-(5'-phospho-D-ribitylamino)uracil + NADP+ <=> 5-Amino-6-(5'-phosphoribosylamino)uracil + NADPH + H+ (R03458, EC 1.1.1.193). Catalysed by diaminohydroxyphosphoribosylaminopyrimidine deaminase / 5-amino-6-(5-phosphoribosylamino)uracil reductase: ribD.
(4) 5-Amino-6-(5'-phospho-D-ribitylamino)uracil <=> 5-Amino-6-(1-D-ribitylamino)uracil. Reaction R07280. No gene is listed for this step.
(5) New starting compound: D-Ribulose 5-phosphate <=> L-3,4-Dihydroxybutan-2-one 4-phosphate. D-Ribulose 5-phosphate <=> L-3,4-Dihydroxybutan-2-one 4-phosphate + Formate (R07281, EC 4.1.99.12). Catalysed by 3,4-dihydroxy 2-butanone 4-phosphate synthase / GTP cyclohydrolase II: ribAB.
(6) 5-Amino-6-(1-D-ribitylamino)uracil + L-3,4-Dihydroxybutan-2-one 4-phosphate <=> 6,7-Dimethyl-8-(D-ribityl)lumazine. 5-Amino-6-(1-D-ribitylamino)uracil + L-3,4-Dihydroxybutan-2-one 4-phosphate <=> 6,7-Dimethyl-8-(D-ribityl)lumazine + 2 H2O + Orthophosphate (R04457, EC 2.5.1.78). Catalysed by 6,7-dimethyl-8-ribityllumazine synthase: ribH (FTN_0111).
(7) 6,7-Dimethyl-8-(D-ribityl)lumazine <=> Riboflavin. 2 6,7-Dimethyl-8-(D-ribityl)lumazine <=> Riboflavin + 5-Amino-6-(1-D-ribitylamino)uracil (R00066, EC 2.5.1.9). Catalysed by riboflavin synthase: ribC (FTN_0113).
(8) Riboflavin <=> FMN. ATP + Riboflavin <=> ADP + FMN (R00549, EC 2.7.1.26). Catalysed by riboflavin kinase / FMN adenylyltransferase: ribF (FTN_0442).
(9) FMN <=> FAD. ATP + FMN <=> Diphosphate + FAD (R00161, EC 2.7.7.2). Catalysed by riboflavin kinase / FMN adenylyltransferase: ribF.

## Ubiquinone biosynthesis, prokaryotes, chorismate (+ polyprenyl-PP) => ubiquinol (module M00117, partly present)
(1) Chorismate <=> 4-Hydroxybenzoate. 4-Hydroxybenzoate + Pyruvate <=> Chorismate (R01302, EC 4.1.3.40). Catalysed by chorismate lyase: ubiC (FTN_0386).
(2) 4-Hydroxybenzoate + all-trans-Polyprenyl diphosphate <=> 4-Hydroxy-3-polyprenylbenzoate. all-trans-Polyprenyl diphosphate + 4-Hydroxybenzoate <=> 4-Hydroxy-3-polyprenylbenzoate + Diphosphate (R05000, EC 2.5.1.39). Catalysed by 4-hydroxybenzoate polyprenyltransferase: ubiA (FTN_0385).
(3) 4-Hydroxy-3-polyprenylbenzoate <=> 2-Polyprenylphenol. Reaction R04985. No gene is listed for this step.
(4) 2-Polyprenylphenol <=> 2-Polyprenyl-6-hydroxyphenol. 2-Polyprenylphenol + NADPH + H+ + Oxygen <=> 2-Polyprenyl-6-hydroxyphenol + NADP+ + H2O (R08768, EC 1.14.13.240). Catalysed by 2-polyprenylphenol 6-hydroxylase: ubiF (FTN_1236).
(5) 2-Polyprenyl-6-hydroxyphenol <=> 2-Polyprenyl-6-methoxyphenol. 2-Polyprenyl-6-hydroxyphenol + S-Adenosyl-L-methionine <=> 2-Polyprenyl-6-methoxyphenol + S-Adenosyl-L-homocysteine (R08769, EC 2.1.1.222). Catalysed by 2-polyprenyl-6-hydroxyphenyl methylase / 3-demethylubiquinone-9 3-methyltransferase: ubiG (FTN_0321).
(6) 2-Polyprenyl-6-methoxyphenol <=> 2-Methoxy-6-all-trans-polyprenyl-1,4-benzoquinol. 2-Polyprenyl-6-methoxyphenol + Oxygen <=> 2-Methoxy-6-all-trans-polyprenyl-1,4-benzoquinol + H2O (R12658, EC 1.14.13.-). Catalysed by 2-octaprenyl-6-methoxyphenol hydroxylase: ubiH (FTN_1237).
(7) 2-Methoxy-6-all-trans-polyprenyl-1,4-benzoquinol <=> 5-Methoxy-2-methyl-3-(all-trans-polyprenyl)benzene-1,4-diol. S-Adenosyl-L-methionine + 2-Methoxy-6-all-trans-polyprenyl-1,4-benzoquinol <=> S-Adenosyl-L-homocysteine + 5-Methoxy-2-methyl-3-(all-trans-polyprenyl)benzene-1,4-diol (R09737, EC 2.1.1.201). Catalysed by demethylmenaquinone methyltransferase / 2-methoxy-6-polyprenyl-1,4-benzoquinol methylase: ubiE (FTN_0461).
(8) 5-Methoxy-2-methyl-3-(all-trans-polyprenyl)benzene-1,4-diol <=> 3-Demethylubiquinol. 5-Methoxy-2-methyl-3-(all-trans-polyprenyl)benzene-1,4-diol + Reduced acceptor + Oxygen <=> 3-Demethylubiquinol + Acceptor + H2O (R12067, EC 1.14.99.60). Catalysed by 3-demethoxyubiquinol 3-hydroxylase: FTN_0978.
(9) 3-Demethylubiquinol <=> Ubiquinol. S-Adenosyl-L-methionine + 3-Demethylubiquinol <=> S-Adenosyl-L-homocysteine + Ubiquinol (R12657, EC 2.1.1.64). Catalysed by 2-polyprenyl-6-hydroxyphenyl methylase / 3-demethylubiquinone-9 3-methyltransferase: ubiG.

## C5 isoprenoid biosynthesis, non-mevalonate pathway (module M00096, partly present)
(1) D-Glyceraldehyde 3-phosphate + Pyruvate <=> 1-Deoxy-D-xylulose 5-phosphate. Pyruvate + D-Glyceraldehyde 3-phosphate <=> 1-Deoxy-D-xylulose 5-phosphate + CO2 (R05636, EC 2.2.1.7). Catalysed by 1-deoxy-D-xylulose-5-phosphate synthase: dxs (FTN_0896).
(2) 1-Deoxy-D-xylulose 5-phosphate <=> 2-C-Methyl-D-erythritol 4-phosphate. 2-C-Methyl-D-erythritol 4-phosphate + NADP+ <=> 1-Deoxy-D-xylulose 5-phosphate + NADPH + H+ (R05688, EC 1.1.1.267). Catalysed by 1-deoxy-D-xylulose-5-phosphate reductoisomerase: dxr (FTN_1483).
(3) 2-C-Methyl-D-erythritol 4-phosphate <=> 4-(Cytidine 5'-diphospho)-2-C-methyl-D-erythritol. 2-C-Methyl-D-erythritol 4-phosphate + CTP <=> 4-(Cytidine 5'-diphospho)-2-C-methyl-D-erythritol + Diphosphate (R05633, EC 2.7.7.60). Catalysed by 2-C-methyl-D-erythritol 4-phosphate cytidylyltransferase: ispD (FTN_0623).
(4) 4-(Cytidine 5'-diphospho)-2-C-methyl-D-erythritol <=> 2-Phospho-4-(cytidine 5'-diphospho)-2-C-methyl-D-erythritol. 4-(Cytidine 5'-diphospho)-2-C-methyl-D-erythritol + ATP <=> 2-Phospho-4-(cytidine 5'-diphospho)-2-C-methyl-D-erythritol + ADP (R05634, EC 2.7.1.148). Catalysed by 4-diphosphocytidyl-2-C-methyl-D-erythritol kinase: ispE (FTN_0146).
(5) 2-Phospho-4-(cytidine 5'-diphospho)-2-C-methyl-D-erythritol <=> 2-C-Methyl-D-erythritol 2,4-cyclodiphosphate. 2-Phospho-4-(cytidine 5'-diphospho)-2-C-methyl-D-erythritol <=> 2-C-Methyl-D-erythritol 2,4-cyclodiphosphate + CMP (R05637, EC 4.6.1.12). Catalysed by 2-C-methyl-D-erythritol 2,4-cyclodiphosphate synthase: ispF (FTN_1110).
(6) 2-C-Methyl-D-erythritol 2,4-cyclodiphosphate <=> 1-Hydroxy-2-methyl-2-butenyl 4-diphosphate. 2-C-Methyl-D-erythritol 2,4-cyclodiphosphate + 2 Reduced ferredoxin <=> 1-Hydroxy-2-methyl-2-butenyl 4-diphosphate + H2O + 2 Oxidized ferredoxin (R08689, EC 1.17.7.1). Catalysed by (E)-4-hydroxy-3-methylbut-2-enyl-diphosphate synthase: ispG (FTN_1076). Alternatively: 1-Hydroxy-2-methyl-2-butenyl 4-diphosphate + H2O + Oxidized flavodoxin <=> 2-C-Methyl-D-erythritol 2,4-cyclodiphosphate + Reduced flavodoxin (R10859, EC 1.17.7.3). Catalysed by (E)-4-hydroxy-3-methylbut-2-enyl-diphosphate synthase: ispG.
(7) 1-Hydroxy-2-methyl-2-butenyl 4-diphosphate <=> Isopentenyl diphosphate. 1-Hydroxy-2-methyl-2-butenyl 4-diphosphate + 2 Reduced ferredoxin + 2 H+ <=> Isopentenyl diphosphate + 2 Oxidized ferredoxin + H2O (R05884, EC 1.17.7.4). Catalysed by 4-hydroxy-3-methylbut-2-en-1-yl diphosphate reductase: lytB (FTN_0348).
(8) Isopentenyl diphosphate <=> Dimethylallyl diphosphate. Reaction R01123. No gene is listed for this step.

## Lysine biosynthesis, succinyl-DAP pathway, aspartate => lysine (module M00016, partly present)
(1) L-Aspartate <=> 4-Phospho-L-aspartate. Reaction R00480 (lysC, thrA), as in step 1 of module M00018.
(2) 4-Phospho-L-aspartate <=> L-Aspartate 4-semialdehyde. Reaction R02291 (asd), as in step 2 of module M00018.
(3) L-Aspartate 4-semialdehyde <=> (2S,4S)-4-Hydroxy-2,3,4,5-tetrahydrodipicolinate. L-Aspartate 4-semialdehyde + Pyruvate <=> (2S,4S)-4-Hydroxy-2,3,4,5-tetrahydrodipicolinate + H2O (R10147, EC 4.3.3.7). Catalysed by 4-hydroxy-tetrahydrodipicolinate synthase: dapA (FTN_1728).
(4) (2S,4S)-4-Hydroxy-2,3,4,5-tetrahydrodipicolinate <=> 2,3,4,5-Tetrahydrodipicolinate. 2,3,4,5-Tetrahydrodipicolinate + NAD+ + H2O <=> (2S,4S)-4-Hydroxy-2,3,4,5-tetrahydrodipicolinate + NADH + H+ (R04198, EC 1.17.1.8). Catalysed by 4-hydroxy-tetrahydrodipicolinate reductase: dapB (FTN_1729). Alternatively: 2,3,4,5-Tetrahydrodipicolinate + NADP+ + H2O <=> (2S,4S)-4-Hydroxy-2,3,4,5-tetrahydrodipicolinate + NADPH + H+ (R04199, EC 1.17.1.8). Catalysed by 4-hydroxy-tetrahydrodipicolinate reductase: dapB.
(5) 2,3,4,5-Tetrahydrodipicolinate <=> N-Succinyl-2-L-amino-6-oxoheptanedioate. Succinyl-CoA + 2,3,4,5-Tetrahydrodipicolinate + H2O <=> CoA + N-Succinyl-2-L-amino-6-oxoheptanedioate (R04365, EC 2.3.1.117). Catalysed by 2,3,4,5-tetrahydropyridine-2,6-dicarboxylate N-succinyltransferase: dapD (FTN_1727).
(6) N-Succinyl-2-L-amino-6-oxoheptanedioate <=> N-Succinyl-LL-2,6-diaminoheptanedioate. Reaction R04475. No gene is listed for this step.
(7) N-Succinyl-LL-2,6-diaminoheptanedioate <=> LL-2,6-Diaminoheptanedioate. Reaction R02734. No gene is listed for this step.
(8) LL-2,6-Diaminoheptanedioate <=> meso-2,6-Diaminoheptanedioate. Reaction R02735. No gene is listed for this step.
(9) meso-2,6-Diaminoheptanedioate <=> L-Lysine. meso-2,6-Diaminoheptanedioate <=> L-Lysine + CO2 (R00451, EC 4.1.1.20). Catalysed by diaminopimelate decarboxylase: lysA (FTN_1530), FTN_1684, FTN_1726.

## De novo pyrimidine biosynthesis, glutamine (+ PRPP) => UMP (module M00051, partly present)
(1) L-Glutamine <=> Carbamoyl phosphate. 2 ATP + L-Glutamine + HCO3- + H2O <=> 2 ADP + Orthophosphate + L-Glutamate + Carbamoyl phosphate (R00575, EC 6.3.5.5). Catalysed by carbamoyl-phosphate synthase large subunit: carB (FTN_0020); carbamoyl-phosphate synthase small subunit: carA (FTN_0021).
(2) Carbamoyl phosphate <=> N-Carbamoyl-L-aspartate. Carbamoyl phosphate + L-Aspartate <=> Orthophosphate + N-Carbamoyl-L-aspartate (R01397, EC 2.1.3.2). Catalysed by aspartate carbamoyltransferase catalytic subunit: pyrB (FTN_0019).
(3) N-Carbamoyl-L-aspartate <=> (S)-Dihydroorotate. (S)-Dihydroorotate + H2O <=> N-Carbamoyl-L-aspartate (R01993, EC 3.5.2.3). Catalysed by dihydroorotase: pyrC (FTN_0024).
(4) (S)-Dihydroorotate <=> Orotate. (S)-Dihydroorotate + Quinone <=> Orotate + Hydroquinone (R01868, EC 1.3.5.2). Catalysed by dihydroorotate dehydrogenase: pyrD (FTN_0036).
(5) Orotate + 5-Phospho-alpha-D-ribose 1-diphosphate <=> Orotidine 5'-phosphate. Orotidine 5'-phosphate + Diphosphate <=> Orotate + 5-Phospho-alpha-D-ribose 1-diphosphate (R01870, EC 2.4.2.10). Catalysed by orotate phosphoribosyltransferase: pyrE (FTN_0529).
(6) Orotidine 5'-phosphate <=> UMP. Orotidine 5'-phosphate <=> UMP + CO2 (R00965, EC 4.1.1.23). Catalysed by orotidine-5'-phosphate decarboxylase: pyrF (FTN_0035).

## NAD biosynthesis, aspartate => quinolinate => NAD (module M00115, partly present)
(1) L-Aspartate <=> Iminoaspartate. L-Aspartate + Oxygen <=> Iminoaspartate + Hydrogen peroxide (R00481, EC 1.4.3.16). Catalysed by L-aspartate oxidase: nadB (FTN_0694).
(2) Iminoaspartate <=> Quinolinate. Quinolinate + 2 H2O + Orthophosphate <=> Iminoaspartate + Glycerone phosphate (R04292, EC 2.5.1.72). Catalysed by quinolinate synthase: nadA (FTN_0692).
(3) Quinolinate <=> Nicotinate D-ribonucleotide. Nicotinate D-ribonucleotide + Diphosphate + CO2 <=> Quinolinate + 5-Phospho-alpha-D-ribose 1-diphosphate (R03348, EC 2.4.2.19). Catalysed by nicotinate-nucleotide pyrophosphorylase (carboxylating): nadC (FTN_0693).
(4) Nicotinate D-ribonucleotide <=> Deamino-NAD+. ATP + Nicotinate D-ribonucleotide <=> Diphosphate + Deamino-NAD+ (R03005, EC 2.7.7.1). Catalysed by bifunctional NMN adenylyltransferase/nudix hydrolase: FTN_0483.
(5) Deamino-NAD+ <=> NAD+. ATP + Deamino-NAD+ + Ammonia <=> AMP + Diphosphate + NAD+ (R00189, EC 6.3.1.5). Catalysed by NAD+ synthase: nadE (FTN_1278).

## Pantothenate biosynthesis, valine/L-aspartate => pantothenate (module M00119, partly present)
(1) L-Valine <=> 3-Methyl-2-oxobutanoic acid. Reaction R01214 (ilvE), as in step 5 of module M00019.
(2) 3-Methyl-2-oxobutanoic acid <=> 2-Dehydropantoate. 5,10-Methylenetetrahydrofolate + 3-Methyl-2-oxobutanoic acid + H2O <=> Tetrahydrofolate + 2-Dehydropantoate (R01226, EC 2.1.2.11). Catalysed by 3-methyl-2-oxobutanoate hydroxymethyltransferase: panB (FTN_1352).
(3) 2-Dehydropantoate <=> (R)-Pantoate. (R)-Pantoate + NADP+ <=> 2-Dehydropantoate + NADPH + H+ (R02472, EC 1.1.1.169). Catalysed by 2-dehydropantoate 2-reductase: FTN_1351.
(4) New starting compound: L-Aspartate <=> beta-Alanine. L-Aspartate <=> beta-Alanine + CO2 (R00489, EC 4.1.1.11, 4.1.1.15). Catalysed by aspartate 1-decarboxylase: panD (FTN_1354); glutamate decarboxylase: FTN_1701.
(5) (R)-Pantoate + beta-Alanine <=> Pantothenate. ATP + (R)-Pantoate + beta-Alanine <=> AMP + Diphosphate + Pantothenate (R02473, EC 6.3.2.1). Catalysed by pantoate--beta-alanine ligase: panC (FTN_1353).

## Phenylalanine biosynthesis, chorismate => phenylpyruvate => phenylalanine (module M00024, partly present)
(1) Chorismate <=> Prephenate (R01715, EC 5.4.99.5). Catalysed by chorismate mutase: FTN_0033; chorismate mutase: aroH (FTN_0349).
(2) Prephenate <=> Phenylpyruvate. Prephenate <=> Phenylpyruvate + H2O + CO2 (R01373, EC 4.2.1.51, 4.2.1.91). Catalysed by cyclohexadienyl dehydratase: FTN_0191; prephenate dehydratase: pheA (FTN_0748).
(3) Phenylpyruvate <=> L-Phenylalanine. L-Phenylalanine + 2-Oxoglutarate <=> Phenylpyruvate + L-Glutamate (R00694, EC 2.6.1.1). Catalysed by aspartate aminotransferase: FTN_0410, FTN_1146, aspC (FTN_1725).

## Tyrosine biosynthesis, chorismate => HPP => tyrosine (module M00025, partly present)
(1) Chorismate <=> Prephenate. Reaction R01715 (FTN_0033, aroH), as in step 1 of module M00024.
(2) Prephenate <=> 3-(4-Hydroxyphenyl)pyruvate. Prephenate + NAD+ <=> 3-(4-Hydroxyphenyl)pyruvate + CO2 + NADH + H+ (R01728, EC 1.3.1.12). Catalysed by prephenate dehydrogenase: tyrA (FTN_0055).
(3) 3-(4-Hydroxyphenyl)pyruvate <=> L-Tyrosine. L-Tyrosine + 2-Oxoglutarate <=> 3-(4-Hydroxyphenyl)pyruvate + L-Glutamate (R00734, EC 2.6.1.1). Catalysed by aspartate aminotransferase: FTN_0410, FTN_1146, aspC.

## GABA (gamma-Aminobutyrate) shunt (module M00027, partly present)
(1) L-Glutamate <=> 4-Aminobutanoate. L-Glutamate <=> 4-Aminobutanoate + CO2 (R00261, EC 4.1.1.15). Catalysed by glutamate decarboxylase: FTN_1701.
(2) 4-Aminobutanoate <=> Succinate semialdehyde. Reaction R01648 or R10178. No gene is listed for this step.
(3) Succinate semialdehyde <=> Succinate. Succinate semialdehyde + NAD+ + H2O <=> Succinate + NADH + H+ (R00713, EC 1.2.1.16). Catalysed by succinate-semialdehyde dehydrogenase / glutarate-semialdehyde dehydrogenase: gabD (FTN_0127). Alternatively: Succinate semialdehyde + NADP+ + H2O <=> Succinate + NADPH + H+ (R00714, EC 1.2.1.16, 1.2.1.79). Catalysed by succinate-semialdehyde dehydrogenase / glutarate-semialdehyde dehydrogenase: gabD.

## C1-unit interconversion, prokaryotes (module M00140, partly present)
(1) Tetrahydrofolate <=> 5,10-Methylenetetrahydrofolate. 5,10-Methylenetetrahydrofolate + Glycine + H2O <=> Tetrahydrofolate + L-Serine (R00945, EC 2.1.2.1). Catalysed by glycine hydroxymethyltransferase: glyA (FTN_1259).
(2) 5,10-Methylenetetrahydrofolate <=> 5,10-Methenyltetrahydrofolate. 5,10-Methylenetetrahydrofolate + NADP+ <=> 5,10-Methenyltetrahydrofolate + NADPH (R01220, EC 1.5.1.5). Catalysed by methylenetetrahydrofolate dehydrogenase (NADP+) / methenyltetrahydrofolate cyclohydrolase: folD (FTN_0417).
(3) 5,10-Methenyltetrahydrofolate <=> 10-Formyltetrahydrofolate. 5,10-Methenyltetrahydrofolate + H2O <=> 10-Formyltetrahydrofolate + H+ (R01655, EC 3.5.4.9). Catalysed by methylenetetrahydrofolate dehydrogenase (NADP+) / methenyltetrahydrofolate cyclohydrolase: folD.
(4) 10-Formyltetrahydrofolate <=> Tetrahydrofolate. Reaction R00943. No gene is listed for this step.

## Isoleucine biosynthesis, pyruvate => 2-oxobutanoate (module M00535, partly present)
(1) Pyruvate <=> (R)-2-Methylmalate. Reaction R07399. No gene is listed for this step.
(2) (R)-2-Methylmalate <=> 2-Methylmaleate. (R)-2-Methylmalate <=> 2-Methylmaleate + H2O (R03896, EC 4.2.1.35). Catalysed by 3-isopropylmalate/(R)-2-methylmalate dehydratase large subunit: leuC; 3-isopropylmalate/(R)-2-methylmalate dehydratase small subunit: leuD.
(3) 2-Methylmaleate <=> D-erythro-3-Methylmalate. 2-Methylmaleate + H2O <=> D-erythro-3-Methylmalate (R03898, EC 4.2.1.35). Catalysed by 3-isopropylmalate/(R)-2-methylmalate dehydratase large subunit: leuC; 3-isopropylmalate/(R)-2-methylmalate dehydratase small subunit: leuD.
(4) D-erythro-3-Methylmalate <=> 2-Oxobutanoate. 2-Oxobutanoate + CO2 + NADH + H+ <=> D-erythro-3-Methylmalate + NAD+ (R00994, EC 1.1.1.85). Catalysed by 3-isopropylmalate dehydrogenase: leuB.

## Ornithine-ammonia cycle (module M00978, partly present)
(1) Ammonia <=> L-Glutamine. ATP + L-Glutamate + Ammonia <=> ADP + Orthophosphate + L-Glutamine (R00253, EC 6.3.1.2). Catalysed by glutamine synthetase: glnA (FTN_0172).
(2) L-Glutamine <=> Carbamoyl phosphate. Reaction R00575 (carB, carA), as in step 1 of module M00051.
(3) Carbamoyl phosphate <=> L-Citrulline. Reaction R01398. No gene is listed for this step.
(4) L-Citrulline <=> N-(L-Arginino)succinate. Reaction R01954. No gene is listed for this step.
(5) N-(L-Arginino)succinate <=> L-Arginine. Reaction R01086. No gene is listed for this step.
(6) L-Arginine <=> CO2 + Ammonia. L-Arginine + 2 H2O <=> L-Ornithine + CO2 + 2 Ammonia (R13308, EC 3.5.3.27). Catalysed by arginine dihydrolase: FTN_0854.

## C10-C20 isoprenoid biosynthesis, bacteria (module M00364, partly present)
(1) Dimethylallyl diphosphate + Isopentenyl diphosphate <=> Geranyl diphosphate. Dimethylallyl diphosphate + Isopentenyl diphosphate <=> Diphosphate + Geranyl diphosphate (R01658, EC 2.5.1.1). Catalysed by farnesyl diphosphate synthase: ispA (FTN_1470).
(2) Geranyl diphosphate + Isopentenyl diphosphate <=> trans,trans-Farnesyl diphosphate. Geranyl diphosphate + Isopentenyl diphosphate <=> Diphosphate + trans,trans-Farnesyl diphosphate (R02003, EC 2.5.1.10). Catalysed by farnesyl diphosphate synthase: ispA.
(3) trans,trans-Farnesyl diphosphate + Isopentenyl diphosphate <=> Geranylgeranyl diphosphate. Reaction R02061. No gene is listed for this step.

## Further reactions
- 3-Oxo-OPC8-CoA <=> OPC6-CoA. OPC6-CoA + Acetyl-CoA <=> CoA + 3-Oxo-OPC8-CoA (R07891, EC 2.3.1.16). Catalysed by acetyl-CoA acyltransferase: fadA.
- 3-Oxo-OPC6-CoA <=> OPC4-CoA. OPC4-CoA + Acetyl-CoA <=> CoA + 3-Oxo-OPC6-CoA (R07895, EC 2.3.1.16). Catalysed by acetyl-CoA acyltransferase: fadA.
- 3-Oxo-OPC4-CoA <=> (+)-7-Isojasmonic acid CoA. (+)-7-Isojasmonic acid CoA + Acetyl-CoA <=> CoA + 3-Oxo-OPC4-CoA (R07899, EC 2.3.1.16). Catalysed by acetyl-CoA acyltransferase: fadA.
- Pyruvate <=> Phosphoenolpyruvate. ATP + Pyruvate + Orthophosphate <=> AMP + Phosphoenolpyruvate + Diphosphate (R00206, EC 2.7.9.1). Catalysed by pyruvate, orthophosphate dikinase: ppdK (FTN_0064).
- 2-Oxoglutarate <=> L-Glutamate. L-Glutamate + NADP+ + H2O <=> 2-Oxoglutarate + Ammonia + NADPH + H+ (R00248, EC 1.4.1.4). Catalysed by glutamate dehydrogenase (NADP+): gdhA (FTN_1532).
- D-Erythrose 4-phosphate + Glycerone phosphate <=> Sedoheptulose 1,7-bisphosphate. Sedoheptulose 1,7-bisphosphate <=> Glycerone phosphate + D-Erythrose 4-phosphate (R01829, EC 4.1.2.13). Catalysed by fructose-bisphosphate aldolase, class II: fbaA.
- L-Methionine <=> S-Adenosyl-L-methionine. Orthophosphate + Diphosphate + S-Adenosyl-L-methionine <=> ATP + L-Methionine + H2O (R00177, EC 2.5.1.6). Catalysed by S-adenosylmethionine synthetase: metK (FTN_1563).
- 5'-Methylthioadenosine <=> 5-Methylthio-D-ribose. 5'-Methylthioadenosine + H2O <=> Adenine + 5-Methylthio-D-ribose (R01401, EC 3.2.2.9). Catalysed by adenosylhomocysteine/aminodeoxyfutalosine nucleosidase: mtn (FTN_0493).
- 5'-Methylthioadenosine <=> S-Methyl-5-thio-D-ribose 1-phosphate. 5'-Methylthioadenosine + Orthophosphate <=> Adenine + S-Methyl-5-thio-D-ribose 1-phosphate (R01402, EC 2.4.2.28). Catalysed by purine-nucleoside/S-methyl-5'-thioadenosine phosphorylase / adenosine deaminase: FTN_1075.
- 5-Oxopentanoate <=> Glutarate. 5-Oxopentanoate + NAD+ + H2O <=> Glutarate + NADH + H+ (R02401, EC 1.2.1.20). Catalysed by succinate-semialdehyde dehydrogenase / glutarate-semialdehyde dehydrogenase: gabD.
- L-2-Aminoadipate 6-semialdehyde <=> L-2-Aminoadipate (R13037). Catalysed by L-aminoadipate-semialdehyde dehydrogenase: FTN_0963.
- D-Glycerate <=> 2-Phospho-D-glycerate. D-Glycerate + ATP <=> 2-Phospho-D-glycerate + ADP (R08572, EC 2.7.1.165). Catalysed by glycerate 2-kinase: glxK (FTN_0674).
- alpha-D-Glucose 6-phosphate <=> beta-D-Glucose 6-phosphate (R02739, EC 5.3.1.9). Catalysed by glucose-6-phosphate isomerase: pgi.
- 2-Phosphoglycolate <=> Glycolate. 2-Phosphoglycolate + H2O <=> Glycolate + Orthophosphate (R01334, EC 3.1.3.18). Catalysed by phosphoglycolate phosphatase: gph (FTN_0582).
- Uridine <=> alpha-D-Ribose 1-phosphate. Uridine + Orthophosphate <=> Uracil + alpha-D-Ribose 1-phosphate (R01876, EC 2.4.2.3). Catalysed by uridine phosphorylase: udp (FTN_0652).
- Guanosine <=> alpha-D-Ribose 1-phosphate. Guanosine + Orthophosphate <=> Guanine + alpha-D-Ribose 1-phosphate (R02147, EC 2.4.2.1). Catalysed by purine-nucleoside phosphorylase: deoD (FTN_0669); purine-nucleoside/S-methyl-5'-thioadenosine phosphorylase / adenosine deaminase: FTN_1075.
- Demethylmenaquinol <=> Menaquinol. Demethylmenaquinol + S-Adenosyl-L-methionine <=> Menaquinol + S-Adenosyl-L-homocysteine (R09736, EC 2.1.1.163). Catalysed by demethylmenaquinone methyltransferase / 2-methoxy-6-polyprenyl-1,4-benzoquinol methylase: ubiE.
- 3-Oxoadipyl-CoA <=> Succinyl-CoA. Succinyl-CoA + Acetyl-CoA <=> CoA + 3-Oxoadipyl-CoA (R00829, EC 2.3.1.16). Catalysed by acetyl-CoA acyltransferase: fadA.
- Coproporphyrin III <=> Fe-coproporphyrin III. Fe-coproporphyrin III + 2 H+ <=> Coproporphyrin III + Fe2+ (R11329, EC 4.99.1.9). Catalysed by protoporphyrin/coproporphyrin ferrochelatase: hemH.
